One subsystem of KBase model GCF_000517565.1, a genome-scale metabolic model of Desulfurella acetivorans A63: 11 reactions and 3 genes.
The model file names no subsystems; reactions are grouped by the subsystem or pathway that their identifiers have in BiGG, VMH, KEGG or MetaCyc, so a group may be only a fragment of its pathway.

1. L-Tyrosine:2-oxoglutarate aminotransferase, EC 2.6.1.1, 2.6.1.5, 2.6.1.57
   2-Oxoglutarate + L-Tyrosine <-> L-Glutamate + p-hydroxyphenylpyruvate  (cytosol)
   Genes: (DESACE_RS08750 and DESACE_RS07365) or DESACE_RS02460

2. S-adenosyl-L-methionine:3-(all-trans-octaprenyl)benzene-1,2-diol 2-O-methyltransferase, EC 2.1.1.222
   S-Adenosyl-L-methionine + 2-Octaprenyl-6-hydroxyphenol -> S-Adenosyl-homocysteine + H+ + 2-Octaprenyl-6-methoxyphenol  (cytosol)

3. (1R,6R)-6-hydroxy-2-succinylcyclohexa-2,4-diene-1-carboxylate hydrolyase (2-succinylbenzoate-forming), EC 4.2.1.113
   SHCHC -> H2O + Succinylbenzoate  (cytosol)

4. O-Succinylbenzoate:CoA ligase (AMP-forming), EC 6.2.1.26
   ATP + CoA + Succinylbenzoate -> PPi + AMP + H+ + Succinylbenzoyl-CoA  (cytosol)

5. O-Succinylbenzoyl-CoA 1,4-dihydroxy-2-naphthoate-lyase, EC 4.1.3.36
   Succinylbenzoyl-CoA -> CoA + 1-4-Dihydroxy-2-naphthoate  (cytosol)

6. rxn03397_c0, EC 2.1.1.201
   S-Adenosyl-L-methionine + 2-Octaprenyl-6-methoxy-1,4-benzoquinone -> S-Adenosyl-homocysteine + H+ + 2-Octaprenyl-3-methyl-6-methoxy-1,4-benzoquinone  (cytosol)

7. 2-Octaprenyl-3-methyl-6-methoxy-1,4-benzoquinone ,NADPH2:oxygen oxidoreductase, EC 1.14.13.-
   NADPH + O2 + H+ + 2-Octaprenyl-3-methyl-6-methoxy-1,4-benzoquinone -> H2O + NADP + 2-Octaprenyl-3-methyl-5-hydroxy-6-methoxy-1,4-benzoquinone  (cytosol)

8. 3-demethylubiquinone-9 3-o-methyltransferase, EC 2.1.1.64
   S-Adenosyl-L-methionine + 2-Octaprenyl-3-methyl-5-hydroxy-6-methoxy-1,4-benzoquinone -> S-Adenosyl-homocysteine + H+ + Ubiquinone-8  (cytosol)

9. Chorismate hydroxymutase, EC 5.4.4.2, 5.4.99.6
   Chorismate -> Isochorismate  (cytosol)

10. all-trans-octaprenyl-diphosphate:4-hydroxybenzoate 3-octaprenyltransferase, EC 2.5.1.-, 2.5.1.39
   4-Hydroxybenzoate + Farnesylfarnesylgeraniol -> PPi + H+ + 3-Octaprenyl-4-hydroxybenzoate  (cytosol)

11. 3-octaprenyl-4-hydroxybenzoate carboxy-lyase, EC 4.1.1.-
   H+ + 3-Octaprenyl-4-hydroxybenzoate -> CO2 + 2-Octaprenylphenol  (cytosol)

Genes: DESACE_RS08750, DESACE_RS07365, DESACE_RS02460

Subsystem: Ubiquinone and other terpenoid-quinone biosynthesis